# Metabolic pathways - Bdellovibrio bacteriovorus Tiberius (part 2 of 5)
KEGG pathway bbat01100
Organism: Bdellovibrio bacteriovorus Tiberius (Prokaryotes > Bacteria > Bdellovibrionota > Bdellovibrio)
Projected from a reference pathway through KEGG orthologs, so not all of it need apply to this organism.

[Cysteine biosynthesis, serine => cysteine (module M00021, complete in this genome)]
2) O-Acetyl-L-serine + Hydrogen sulfide <=> L-Cysteine. O-Acetyl-L-serine + Hydrogen sulfide <=> L-Cysteine + Acetate (R00897, EC 2.5.1.47). Catalysed by cysteine synthase: Bdt_1695, cysM (Bdt_1720).

[Cysteine biosynthesis, homocysteine + serine => cysteine (module M00338, complete in this genome)]
1) L-Serine + L-Homocysteine <=> L-Cystathionine. L-Serine + L-Homocysteine <=> L-Cystathionine + H2O (R01290, EC 4.2.1.22). Catalysed by cystathionine beta-synthase: Bdt_3675.
2) L-Cystathionine <=> L-Cysteine. L-Cystathionine + H2O <=> L-Cysteine + Ammonia + 2-Oxobutanoate (R01001, EC 4.4.1.1). Catalysed by cystathionine gamma-lyase: metB (Bdt_3674).

[CAM (Crassulacean acid metabolism), light (module M00169, complete in this genome)]
1) (S)-Malate <=> Pyruvate + CO2. (S)-Malate + NADP+ <=> Pyruvate + CO2 + NADPH + H+ (R00216, EC 1.1.1.40). Catalysed by malate dehydrogenase (oxaloacetate-decarboxylating)(NADP+): mdh (Bdt_1809).
2) Pyruvate <=> Phosphoenolpyruvate. ATP + Pyruvate + Orthophosphate <=> AMP + Phosphoenolpyruvate + Diphosphate (R00206, EC 2.7.9.1). Catalysed by pyruvate, orthophosphate dikinase: ppdK (Bdt_1136).

[Proline degradation, proline => glutamate (module M00970, complete in this genome)]
1) L-Proline <=> (S)-1-Pyrroline-5-carboxylate. L-Proline + Quinone <=> (S)-1-Pyrroline-5-carboxylate + Hydroquinone (R01253, EC 1.5.5.2). Catalysed by RHH-type transcriptional regulator, proline utilization regulon repressor / proline dehydrogenase / delta 1-pyrroline-5-carboxylate dehydrogenase: putA (Bdt_1235).
2) (S)-1-Pyrroline-5-carboxylate <=> L-Glutamate 5-semialdehyde. L-Glutamate 5-semialdehyde <=> (S)-1-Pyrroline-5-carboxylate + H2O (R03314). Non-enzymatic.
3) L-Glutamate 5-semialdehyde <=> L-Glutamate. L-Glutamate 5-semialdehyde + NADP+ + H2O <=> L-Glutamate + NADPH + H+ (R13148, EC 1.2.1.88). Catalysed by RHH-type transcriptional regulator, proline utilization regulon repressor / proline dehydrogenase / delta 1-pyrroline-5-carboxylate dehydrogenase: putA.

[UDP-GlcA/GalA biosynthesis, UDP-Glc => UDP-GlcA => UDP-GalA (module M00999, complete in this genome)]
1) UDP-glucose <=> UDP-glucuronate. UDP-glucose + H2O + 2 NAD+ <=> UDP-glucuronate + 2 NADH + 2 H+ (R00286, EC 1.1.1.22). Catalysed by UDPglucose 6-dehydrogenase: Bdt_2697.
2) UDP-glucuronate <=> UDP-D-galacturonate (R01385, EC 5.1.3.6). Catalysed by UDP-glucuronate 4-epimerase: rmlB (Bdt_2698).

[De novo purine biosynthesis, PRPP + glutamine => IMP (module M00048, partly present)]
1) 5-Phospho-alpha-D-ribose 1-diphosphate + L-Glutamine <=> 5-Phosphoribosylamine. 5-Phosphoribosylamine + Diphosphate + L-Glutamate <=> L-Glutamine + 5-Phospho-alpha-D-ribose 1-diphosphate + H2O (R01072, EC 2.4.2.14). Catalysed by amidophosphoribosyltransferase: purF (Bdt_2942).
2) 5-Phosphoribosylamine <=> 5'-Phosphoribosylglycinamide. ATP + 5-Phosphoribosylamine + Glycine <=> ADP + Orthophosphate + 5'-Phosphoribosylglycinamide (R04144, EC 6.3.4.13). Catalysed by phosphoribosylamine---glycine ligase: purD (Bdt_2939).
3) 5'-Phosphoribosylglycinamide <=> 5'-Phosphoribosyl-N-formylglycinamide. 10-Formyltetrahydrofolate + 5'-Phosphoribosylglycinamide <=> Tetrahydrofolate + 5'-Phosphoribosyl-N-formylglycinamide (R04325, EC 2.1.2.2). Catalysed by phosphoribosylglycinamide formyltransferase 1: purN (Bdt_2938).
4) 5'-Phosphoribosyl-N-formylglycinamide <=> 2-(Formamido)-N1-(5'-phosphoribosyl)acetamidine. ATP + 5'-Phosphoribosyl-N-formylglycinamide + L-Glutamine + H2O <=> ADP + Orthophosphate + 2-(Formamido)-N1-(5'-phosphoribosyl)acetamidine + L-Glutamate (R04463, EC 6.3.5.3). Catalysed by phosphoribosylformylglycinamidine synthase subunit PurQ / glutaminase: purQ (Bdt_2936); phosphoribosylformylglycinamidine synthase subunit PurSL: purL (Bdt_2937).
5) 2-(Formamido)-N1-(5'-phosphoribosyl)acetamidine <=> Aminoimidazole ribotide. ATP + 2-(Formamido)-N1-(5'-phosphoribosyl)acetamidine <=> ADP + Orthophosphate + Aminoimidazole ribotide (R04208, EC 6.3.3.1). Catalysed by phosphoribosylformylglycinamidine cyclo-ligase: purM (Bdt_2934).
6) Aminoimidazole ribotide <=> 5-Carboxyamino-1-(5-phospho-D-ribosyl)imidazole. Reaction R07404. No gene is listed for this step.
7) 5-Carboxyamino-1-(5-phospho-D-ribosyl)imidazole <=> 1-(5-Phospho-D-ribosyl)-5-amino-4-imidazolecarboxylate (R07405, EC 5.4.99.18). Catalysed by 5-(carboxyamino)imidazole ribonucleotide mutase: purE (Bdt_2941).
8) 1-(5-Phospho-D-ribosyl)-5-amino-4-imidazolecarboxylate <=> 1-(5'-Phosphoribosyl)-5-amino-4-(N-succinocarboxamide)-imidazole. ATP + 1-(5-Phospho-D-ribosyl)-5-amino-4-imidazolecarboxylate + L-Aspartate <=> ADP + Orthophosphate + 1-(5'-Phosphoribosyl)-5-amino-4-(N-succinocarboxamide)-imidazole (R04591, EC 6.3.2.6). Catalysed by phosphoribosylaminoimidazole-succinocarboxamide synthase: Bdt_2940.
9) 1-(5'-Phosphoribosyl)-5-amino-4-(N-succinocarboxamide)-imidazole <=> 1-(5'-Phosphoribosyl)-5-amino-4-imidazolecarboxamide. 1-(5'-Phosphoribosyl)-5-amino-4-(N-succinocarboxamide)-imidazole <=> Fumarate + 1-(5'-Phosphoribosyl)-5-amino-4-imidazolecarboxamide (R04559, EC 4.3.2.2). Catalysed by adenylosuccinate lyase: purB.
10) 1-(5'-Phosphoribosyl)-5-amino-4-imidazolecarboxamide <=> 1-(5'-Phosphoribosyl)-5-formamido-4-imidazolecarboxamide. 10-Formyltetrahydrofolate + 1-(5'-Phosphoribosyl)-5-amino-4-imidazolecarboxamide <=> Tetrahydrofolate + 1-(5'-Phosphoribosyl)-5-formamido-4-imidazolecarboxamide (R04560, EC 2.1.2.3). Catalysed by phosphoribosylaminoimidazolecarboxamide formyltransferase / IMP cyclohydrolase: purH (Bdt_2935).
11) 1-(5'-Phosphoribosyl)-5-formamido-4-imidazolecarboxamide <=> IMP. IMP + H2O <=> 1-(5'-Phosphoribosyl)-5-formamido-4-imidazolecarboxamide (R01127, EC 3.5.4.10). Catalysed by phosphoribosylaminoimidazolecarboxamide formyltransferase / IMP cyclohydrolase: purH.

[KDO2-lipid A biosynthesis, Raetz pathway, LpxL-LpxM type (module M00060, partly present)]
1) UDP-N-acetyl-alpha-D-glucosamine <=> UDP-3-O-(3-hydroxytetradecanoyl)-N-acetylglucosamine. (3R)-3-Hydroxytetradecanoyl-[acyl-carrier protein] + UDP-N-acetyl-alpha-D-glucosamine <=> Acyl-carrier protein + UDP-3-O-(3-hydroxytetradecanoyl)-N-acetylglucosamine (R04567, EC 2.3.1.129). Catalysed by UDP-N-acetylglucosamine acyltransferase: lpxA (Bdt_1484).
2) UDP-3-O-(3-hydroxytetradecanoyl)-N-acetylglucosamine <=> UDP-3-O-(3-hydroxytetradecanoyl)-D-glucosamine. UDP-3-O-(3-hydroxytetradecanoyl)-N-acetylglucosamine + H2O <=> UDP-3-O-(3-hydroxytetradecanoyl)-D-glucosamine + Acetate (R04587, EC 3.5.1.108). Catalysed by UDP-3-O-[3-hydroxymyristoyl] N-acetylglucosamine deacetylase: lpxC (Bdt_2425).
3) UDP-3-O-(3-hydroxytetradecanoyl)-D-glucosamine <=> UDP-2,3-bis(3-hydroxytetradecanoyl)glucosamine. UDP-3-O-(3-hydroxytetradecanoyl)-D-glucosamine + (3R)-3-Hydroxytetradecanoyl-[acyl-carrier protein] <=> UDP-2,3-bis(3-hydroxytetradecanoyl)glucosamine + Acyl-carrier protein (R04550, EC 2.3.1.191). Catalysed by UDP-3-O-[3-hydroxymyristoyl] glucosamine N-acyltransferase: Bdt_0899.
4) UDP-2,3-bis(3-hydroxytetradecanoyl)glucosamine <=> Lipid X. UDP-2,3-bis(3-hydroxytetradecanoyl)glucosamine + H2O <=> UMP + Lipid X (R04549, EC 3.6.1.54). Catalysed by UDP-2,3-diacylglucosamine hydrolase: lpxH (Bdt_3118).
5) UDP-2,3-bis(3-hydroxytetradecanoyl)glucosamine + Lipid X <=> Lipid A disaccharide. UDP-2,3-bis(3-hydroxytetradecanoyl)glucosamine + Lipid X <=> UDP + Lipid A disaccharide (R04606, EC 2.4.1.182). Catalysed by lipid-A-disaccharide synthase: lpxB (Bdt_1486).
6) Lipid A disaccharide <=> 2,3,2'3'-Tetrakis(3-hydroxytetradecanoyl)-D-glucosaminyl-1,6-beta-D-glucosamine 1,4'-bisphosphate. ATP + Lipid A disaccharide <=> ADP + 2,3,2'3'-Tetrakis(3-hydroxytetradecanoyl)-D-glucosaminyl-1,6-beta-D-glucosamine 1,4'-bisphosphate (R04657, EC 2.7.1.130). Catalysed by tetraacyldisaccharide 4'-kinase: lpxK (Bdt_1487).
7) 2,3,2'3'-Tetrakis(3-hydroxytetradecanoyl)-D-glucosaminyl-1,6-beta-D-glucosamine 1,4'-bisphosphate <=> 3-Deoxy-D-manno-octulosonyl-lipid IV(A). 2,3,2'3'-Tetrakis(3-hydroxytetradecanoyl)-D-glucosaminyl-1,6-beta-D-glucosamine 1,4'-bisphosphate + CMP-3-deoxy-D-manno-octulosonate <=> 3-Deoxy-D-manno-octulosonyl-lipid IV(A) + CMP (R04658, EC 2.4.99.12). Catalysed by 3-deoxy-D-manno-octulosonic-acid transferase: kdtA (Bdt_2322).
8) 3-Deoxy-D-manno-octulosonyl-lipid IV(A) <=> KDO2-lipid IVA. 3-Deoxy-D-manno-octulosonyl-lipid IV(A) + CMP-3-deoxy-D-manno-octulosonate <=> KDO2-lipid IVA + CMP (R05074, EC 2.4.99.13). Catalysed by 3-deoxy-D-manno-octulosonic-acid transferase: kdtA.
9) KDO2-lipid IVA <=> Lauroyl-KDO2-lipid IV(A). Dodecanoyl-[acyl-carrier protein] + KDO2-lipid IVA <=> Lauroyl-KDO2-lipid IV(A) + Acyl-carrier protein (R05146, EC 2.3.1.241). Catalysed by Kdo2-lipid IVA lauroyltransferase/acyltransferase: msbB (Bdt_1488).
10) Lauroyl-KDO2-lipid IV(A) <=> KDO2-lipid A. Reaction R05075. No gene is listed for this step.

[Heme biosynthesis, plants and bacteria, glutamate => heme (module M00121, partly present)]
1) L-Glutamate <=> L-Glutamyl-tRNA(Glu). tRNA(Glu) + L-Glutamate + ATP <=> L-Glutamyl-tRNA(Glu) + Diphosphate + AMP (R05578, EC 6.1.1.17, 6.1.1.24). Catalysed by glutamyl-tRNA synthetase: gltX (Bdt_2271).
2) L-Glutamyl-tRNA(Glu) <=> (S)-4-Amino-5-oxopentanoate. L-Glutamyl-tRNA(Glu) + NADPH + H+ <=> (S)-4-Amino-5-oxopentanoate + tRNA(Glu) + NADP+ (R04109, EC 1.2.1.70). Catalysed by glutamyl-tRNA reductase: hemA (Bdt_3358).
3) (S)-4-Amino-5-oxopentanoate <=> 5-Aminolevulinate. 5-Aminolevulinate <=> (S)-4-Amino-5-oxopentanoate (R02272, EC 5.4.3.8). Catalysed by glutamate-1-semialdehyde 2,1-aminomutase: hemL (Bdt_3360).
4) 5-Aminolevulinate <=> Porphobilinogen. 2 5-Aminolevulinate <=> Porphobilinogen + 2 H2O (R00036, EC 4.2.1.24). Catalysed by porphobilinogen synthase: hemB (Bdt_3357).
5) Porphobilinogen <=> Hydroxymethylbilane. 4 Porphobilinogen + H2O <=> Hydroxymethylbilane + 4 Ammonia (R00084, EC 2.5.1.61). Catalysed by hydroxymethylbilane synthase: hemC (Bdt_3359).
6) Hydroxymethylbilane <=> Uroporphyrinogen III. Reaction R03165. No gene is listed for this step.
7) Uroporphyrinogen III <=> Coproporphyrinogen III. Uroporphyrinogen III <=> Coproporphyrinogen III + 4 CO2 (R03197, EC 4.1.1.37). Catalysed by uroporphyrinogen decarboxylase: hemE (Bdt_3363).
8) Coproporphyrinogen III <=> Protoporphyrinogen IX. Coproporphyrinogen III + 2 S-Adenosyl-L-methionine <=> Protoporphyrinogen IX + 2 CO2 + 2 L-Methionine + 2 5'-Deoxyadenosine (R06895, EC 1.3.98.3). Catalysed by oxygen-independent coproporphyrinogen III oxidase: hemN (Bdt_3364).
9) Protoporphyrinogen IX <=> Protoporphyrin. Protoporphyrinogen IX + 3 Oxygen <=> Protoporphyrin + 3 Hydrogen peroxide (R03222, EC 1.3.3.4). Catalysed by protoporphyrinogen/coproporphyrinogen III oxidase: hemG (Bdt_3365).
10) Protoporphyrin <=> Heme. Protoporphyrin + Fe2+ <=> Heme + 2 H+ (R00310, EC 4.98.1.1). Catalysed by protoporphyrin/coproporphyrin ferrochelatase: hemH (Bdt_3366).

[Riboflavin biosynthesis, plants and bacteria, GTP => riboflavin/FMN/FAD (module M00125, partly present)]
1) GTP <=> 2,5-Diamino-6-(5-phospho-D-ribosylamino)pyrimidin-4(3H)-one. GTP + 4 H2O <=> Formate + 2,5-Diamino-6-(5-phospho-D-ribosylamino)pyrimidin-4(3H)-one + 2 Orthophosphate (R00425, EC 3.5.4.25). Catalysed by 3,4-dihydroxy 2-butanone 4-phosphate synthase / GTP cyclohydrolase II: ribA (Bdt_2970).
2) 2,5-Diamino-6-(5-phospho-D-ribosylamino)pyrimidin-4(3H)-one <=> 5-Amino-6-(5'-phosphoribosylamino)uracil. 2,5-Diamino-6-(5-phospho-D-ribosylamino)pyrimidin-4(3H)-one + H2O <=> 5-Amino-6-(5'-phosphoribosylamino)uracil + Ammonia (R03459, EC 3.5.4.26). Catalysed by diaminohydroxyphosphoribosylaminopyrimidine deaminase / 5-amino-6-(5-phosphoribosylamino)uracil reductase: ribD (Bdt_3449).
3) 5-Amino-6-(5'-phosphoribosylamino)uracil <=> 5-Amino-6-(5'-phospho-D-ribitylamino)uracil. 5-Amino-6-(5'-phospho-D-ribitylamino)uracil + NADP+ <=> 5-Amino-6-(5'-phosphoribosylamino)uracil + NADPH + H+ (R03458, EC 1.1.1.193). Catalysed by diaminohydroxyphosphoribosylaminopyrimidine deaminase / 5-amino-6-(5-phosphoribosylamino)uracil reductase: ribD.
4) 5-Amino-6-(5'-phospho-D-ribitylamino)uracil <=> 5-Amino-6-(1-D-ribitylamino)uracil. Reaction R07280. No gene is listed for this step.
5) New starting compound: D-Ribulose 5-phosphate <=> L-3,4-Dihydroxybutan-2-one 4-phosphate. D-Ribulose 5-phosphate <=> L-3,4-Dihydroxybutan-2-one 4-phosphate + Formate (R07281, EC 4.1.99.12). Catalysed by 3,4-dihydroxy 2-butanone 4-phosphate synthase / GTP cyclohydrolase II: ribA.
6) 5-Amino-6-(1-D-ribitylamino)uracil + L-3,4-Dihydroxybutan-2-one 4-phosphate <=> 6,7-Dimethyl-8-(D-ribityl)lumazine. 5-Amino-6-(1-D-ribitylamino)uracil + L-3,4-Dihydroxybutan-2-one 4-phosphate <=> 6,7-Dimethyl-8-(D-ribityl)lumazine + 2 H2O + Orthophosphate (R04457, EC 2.5.1.78). Catalysed by 6,7-dimethyl-8-ribityllumazine synthase: ribH (Bdt_2969).
7) 6,7-Dimethyl-8-(D-ribityl)lumazine <=> Riboflavin. 2 6,7-Dimethyl-8-(D-ribityl)lumazine <=> Riboflavin + 5-Amino-6-(1-D-ribitylamino)uracil (R00066, EC 2.5.1.9). Catalysed by riboflavin synthase: ribB (Bdt_2971).
8) Riboflavin <=> FMN. ATP + Riboflavin <=> ADP + FMN (R00549, EC 2.7.1.26). Catalysed by riboflavin kinase / FMN adenylyltransferase: ribC (Bdt_1496).
9) FMN <=> FAD. ATP + FMN <=> Diphosphate + FAD (R00161, EC 2.7.7.2). Catalysed by riboflavin kinase / FMN adenylyltransferase: ribC.

[Leucine degradation, leucine => acetoacetate + acetyl-CoA (module M00036, partly present)]
1) L-Leucine <=> 4-Methyl-2-oxopentanoate. L-Leucine + 2-Oxoglutarate <=> 4-Methyl-2-oxopentanoate + L-Glutamate (R01090, EC 2.6.1.42). Catalysed by branched-chain amino acid aminotransferase: ilvE (Bdt_1064).
2) 4-Methyl-2-oxopentanoate + Enzyme N6-(lipoyl)lysine => [Dihydrolipoyllysine-residue (2-methylpropanoyl)transferase] S-(3-methylbutanoyl)dihydrolipoyllysine. 4-Methyl-2-oxopentanoate + Thiamin diphosphate <=> 3-Methyl-1-hydroxybutyl-ThPP + CO2 (R07601, EC 1.2.4.4). Catalysed by 2-oxoisovalerate dehydrogenase E1 component subunit alpha: Bdt_0917; 2-oxoisovalerate dehydrogenase E1 component subunit beta: Bdt_0918. Then: 3-Methyl-1-hydroxybutyl-ThPP + Enzyme N6-(lipoyl)lysine <=> [Dihydrolipoyllysine-residue (2-methylpropanoyl)transferase] S-(3-methylbutanoyl)dihydrolipoyllysine + Thiamin diphosphate (R07602, EC 1.2.4.4). Catalysed by 2-oxoisovalerate dehydrogenase E1 component subunit alpha: Bdt_0917; 2-oxoisovalerate dehydrogenase E1 component subunit beta: Bdt_0918.
3) [Dihydrolipoyllysine-residue (2-methylpropanoyl)transferase] S-(3-methylbutanoyl)dihydrolipoyllysine <=> 3-Methylbutanoyl-CoA + Enzyme N6-(dihydrolipoyl)lysine. Reaction R04097. No gene is listed for this step.
4) Enzyme N6-(dihydrolipoyl)lysine <=> Enzyme N6-(lipoyl)lysine. Reaction R07618 (pdhD, lpdA), as in step 6 of module M00009.
5) From the product of step 3: 3-Methylbutanoyl-CoA <=> 3-Methylcrotonyl-CoA. 3-Methylbutanoyl-CoA + FAD <=> 3-Methylcrotonyl-CoA + FADH2 (R04095, EC 1.3.8.4). Catalysed by isovaleryl-CoA dehydrogenase: Bdt_1178.
6) 3-Methylcrotonyl-CoA <=> 3-Methylglutaconyl-CoA. ATP + 3-Methylcrotonyl-CoA + HCO3- <=> ADP + Orthophosphate + 3-Methylglutaconyl-CoA (R04138, EC 6.4.1.4). Catalysed by 3-methylcrotonyl-CoA carboxylase beta subunit: mccB (Bdt_3483).
7) 3-Methylglutaconyl-CoA <=> (S)-3-Hydroxy-3-methylglutaryl-CoA. (S)-3-Hydroxy-3-methylglutaryl-CoA <=> 3-Methylglutaconyl-CoA + H2O (R02085, EC 4.2.1.18). Catalysed by methylglutaconyl-CoA hydratase: Bdt_3482.
8) (S)-3-Hydroxy-3-methylglutaryl-CoA <=> Acetoacetate. (S)-3-Hydroxy-3-methylglutaryl-CoA <=> Acetyl-CoA + Acetoacetate (R01360, EC 4.1.3.4). Catalysed by hydroxymethylglutaryl-CoA lyase: mvaB (Bdt_3479).

[Menaquinone biosynthesis, chorismate (+ polyprenyl-PP) => menaquinol (module M00116, partly present)]
1) Chorismate <=> Isochorismate (R01717, EC 5.4.4.2). Catalysed by menaquinone-specific isochorismate synthase: menF (Bdt_3394).
2) Isochorismate <=> 2-Succinyl-5-enolpyruvyl-6-hydroxy-3-cyclohexene-1-carboxylate. Isochorismate + 2-Oxoglutarate <=> 2-Succinyl-5-enolpyruvyl-6-hydroxy-3-cyclohexene-1-carboxylate + CO2 (R08165, EC 2.2.1.9). Catalysed by 2-succinyl-5-enolpyruvyl-6-hydroxy-3-cyclohexene-1-carboxylate synthase: menD (Bdt_3393).
3) 2-Succinyl-5-enolpyruvyl-6-hydroxy-3-cyclohexene-1-carboxylate <=> (1R,6R)-6-Hydroxy-2-succinylcyclohexa-2,4-diene-1-carboxylate. 2-Succinyl-5-enolpyruvyl-6-hydroxy-3-cyclohexene-1-carboxylate <=> (1R,6R)-6-Hydroxy-2-succinylcyclohexa-2,4-diene-1-carboxylate + Pyruvate (R08166, EC 4.2.99.20). Catalysed by 2-succinyl-6-hydroxy-2,4-cyclohexadiene-1-carboxylate synthase: Bdt_3391.
4) (1R,6R)-6-Hydroxy-2-succinylcyclohexa-2,4-diene-1-carboxylate <=> 2-Succinylbenzoate. 2-Succinylbenzoate + H2O <=> (1R,6R)-6-Hydroxy-2-succinylcyclohexa-2,4-diene-1-carboxylate (R04031, EC 4.2.1.113). Catalysed by o-succinylbenzoate synthase: Bdt_0527.
5) 2-Succinylbenzoate <=> 2-Succinylbenzoyl-CoA. ATP + 2-Succinylbenzoate + CoA <=> AMP + Diphosphate + 2-Succinylbenzoyl-CoA (R04030, EC 6.2.1.26). Catalysed by o-succinylbenzoate---CoA ligase: menE (Bdt_0528).
6) 2-Succinylbenzoyl-CoA <=> 1,4-Dihydroxy-2-naphthoyl-CoA. 2-Succinylbenzoyl-CoA <=> 1,4-Dihydroxy-2-naphthoyl-CoA + H2O (R07263, EC 4.1.3.36). Catalysed by naphthoate synthase: menB (Bdt_3399).
7) 1,4-Dihydroxy-2-naphthoyl-CoA <=> 1,4-Dihydroxy-2-naphthoate. Reaction R07262. No gene is listed for this step.
8) 1,4-Dihydroxy-2-naphthoate + all-trans-Polyprenyl diphosphate <=> Demethylmenaquinol. all-trans-Polyprenyl diphosphate + 1,4-Dihydroxy-2-naphthoate <=> Demethylmenaquinol + Diphosphate + CO2 (R10757, EC 2.5.1.74). Catalysed by 1,4-dihydroxy-2-naphthoate polyprenyltransferase: menA (Bdt_0526), menA (Bdt_0536).
9) Demethylmenaquinol <=> Menaquinol. Demethylmenaquinol + S-Adenosyl-L-methionine <=> Menaquinol + S-Adenosyl-L-homocysteine (R09736, EC 2.1.1.163). Catalysed by demethylmenaquinone methyltransferase / 2-methoxy-6-polyprenyl-1,4-benzoquinol methylase: ubiE (Bdt_3396).

[Lysine biosynthesis, succinyl-DAP pathway, aspartate => lysine (module M00016, partly present)]
1) L-Aspartate <=> 4-Phospho-L-aspartate. ATP + L-Aspartate <=> ADP + 4-Phospho-L-aspartate (R00480, EC 2.7.2.4). Catalysed by aspartate kinase: lysC (Bdt_0124), lysC (Bdt_0510).
2) 4-Phospho-L-aspartate <=> L-Aspartate 4-semialdehyde. L-Aspartate 4-semialdehyde + Orthophosphate + NADP+ <=> 4-Phospho-L-aspartate + NADPH + H+ (R02291, EC 1.2.1.11). Catalysed by aspartate-semialdehyde dehydrogenase: asd (Bdt_0473).
3) L-Aspartate 4-semialdehyde <=> (2S,4S)-4-Hydroxy-2,3,4,5-tetrahydrodipicolinate. L-Aspartate 4-semialdehyde + Pyruvate <=> (2S,4S)-4-Hydroxy-2,3,4,5-tetrahydrodipicolinate + H2O (R10147, EC 4.3.3.7). Catalysed by 4-hydroxy-tetrahydrodipicolinate synthase: dapA (Bdt_0043).
4) (2S,4S)-4-Hydroxy-2,3,4,5-tetrahydrodipicolinate <=> 2,3,4,5-Tetrahydrodipicolinate. 2,3,4,5-Tetrahydrodipicolinate + NAD+ + H2O <=> (2S,4S)-4-Hydroxy-2,3,4,5-tetrahydrodipicolinate + NADH + H+ (R04198, EC 1.17.1.8). Catalysed by 4-hydroxy-tetrahydrodipicolinate reductase: dapB (Bdt_0044). Alternatively: 2,3,4,5-Tetrahydrodipicolinate + NADP+ + H2O <=> (2S,4S)-4-Hydroxy-2,3,4,5-tetrahydrodipicolinate + NADPH + H+ (R04199, EC 1.17.1.8). Catalysed by 4-hydroxy-tetrahydrodipicolinate reductase: dapB.
5) 2,3,4,5-Tetrahydrodipicolinate <=> N-Succinyl-2-L-amino-6-oxoheptanedioate. Succinyl-CoA + 2,3,4,5-Tetrahydrodipicolinate + H2O <=> CoA + N-Succinyl-2-L-amino-6-oxoheptanedioate (R04365, EC 2.3.1.117). Catalysed by 2,3,4,5-tetrahydropyridine-2,6-dicarboxylate N-succinyltransferase: dapD (Bdt_1751).
6) N-Succinyl-2-L-amino-6-oxoheptanedioate <=> N-Succinyl-LL-2,6-diaminoheptanedioate. Reaction R04475. No gene is listed for this step.
7) N-Succinyl-LL-2,6-diaminoheptanedioate <=> LL-2,6-Diaminoheptanedioate. Reaction R02734. No gene is listed for this step.
8) LL-2,6-Diaminoheptanedioate <=> meso-2,6-Diaminoheptanedioate (R02735, EC 5.1.1.7). Catalysed by diaminopimelate epimerase: dapF (Bdt_0042).
9) meso-2,6-Diaminoheptanedioate <=> L-Lysine. meso-2,6-Diaminoheptanedioate <=> L-Lysine + CO2 (R00451, EC 4.1.1.20). Catalysed by diaminopimelate decarboxylase: lysA (Bdt_1753).

[Tetrahydrofolate biosynthesis, GTP => THF (module M00126, partly present)]
1) GTP <=> Formamidopyrimidine nucleoside triphosphate. Reaction R00428 (folE, Bdt_2390), as in step 1 of module M00988.
2) Formamidopyrimidine nucleoside triphosphate <=> 2,5-Diaminopyrimidine nucleoside triphosphate. Reaction R05046 (folE, Bdt_2390), as in step 2 of module M00988.
3) 2,5-Diaminopyrimidine nucleoside triphosphate <=> 2,5-Diamino-6-(5'-triphosphoryl-3',4'-trihydroxy-2'-oxopentyl)-amino-4-oxopyrimidine. Reaction R05048 (folE, Bdt_2390), as in step 3 of module M00988.
4) 2,5-Diamino-6-(5'-triphosphoryl-3',4'-trihydroxy-2'-oxopentyl)-amino-4-oxopyrimidine <=> 7,8-Dihydroneopterin 3'-triphosphate. Reaction R04639 (folE, Bdt_2390), as in step 4 of module M00988.
5) 7,8-Dihydroneopterin 3'-triphosphate <=> Dihydroneopterin phosphate. Reaction R04638. No gene is listed for this step.
6) Dihydroneopterin phosphate <=> 7,8-Dihydroneopterin. Reaction R04621. No gene is listed for this step.
Alternative to steps 5-6: 7,8-Dihydroneopterin 3'-triphosphate <=> 7,8-Dihydroneopterin. 7,8-Dihydroneopterin 3'-triphosphate + 3 H2O <=> 7,8-Dihydroneopterin + 3 Orthophosphate (R04620, EC 3.1.3.1). Catalysed by alkaline phosphatase D: Bdt_2340, phoD (Bdt_2451), Bdt_3446.
7) 7,8-Dihydroneopterin <=> 6-(Hydroxymethyl)-7,8-dihydropterin. Reaction R03504. No gene is listed for this step.
8) 6-(Hydroxymethyl)-7,8-dihydropterin <=> 6-Hydroxymethyl-7,8-dihydropterin diphosphate. Reaction R03503. No gene is listed for this step.
9) From the product of step 7: 6-(Hydroxymethyl)-7,8-dihydropterin <=> Dihydropteroate. Reaction R03066. No gene is listed for this step.
10) From the product of step 8: 6-Hydroxymethyl-7,8-dihydropterin diphosphate <=> Dihydropteroate. Reaction R03067. No gene is listed for this step.
11) Dihydropteroate <=> Dihydrofolate. Reaction R02237. No gene is listed for this step.
12) Dihydrofolate <=> Tetrahydrofolate. Tetrahydrofolate + NAD+ <=> Dihydrofolate + NADH + H+ (R00936, EC 1.5.1.3). Catalysed by dihydrofolate reductase: folA (Bdt_3156). Alternatively: Tetrahydrofolate + NADP+ <=> Dihydrofolate + NADPH + H+ (R00939, EC 1.5.1.3). Catalysed by dihydrofolate reductase: folA.

[Heme biosynthesis, bacteria, glutamyl-tRNA => coproporphyrin III => heme (module M00926, partly present)]
1) L-Glutamyl-tRNA(Glu) <=> (S)-4-Amino-5-oxopentanoate. Reaction R04109 (hemA), as in step 2 of module M00121.
2) (S)-4-Amino-5-oxopentanoate <=> 5-Aminolevulinate. Reaction R02272 (hemL), as in step 3 of module M00121.
3) 5-Aminolevulinate <=> Porphobilinogen. Reaction R00036 (hemB), as in step 4 of module M00121.
4) Porphobilinogen <=> Hydroxymethylbilane. Reaction R00084 (hemC), as in step 5 of module M00121.
5) Hydroxymethylbilane <=> Uroporphyrinogen III. Reaction R03165. No gene is listed for this step.
6) Uroporphyrinogen III <=> Coproporphyrinogen III. Reaction R03197 (hemE), as in step 7 of module M00121.
7) Coproporphyrinogen III <=> Coproporphyrin III. Coproporphyrinogen III + 3 Oxygen <=> Coproporphyrin III + 3 Hydrogen peroxide (R04178, EC 1.3.3.15). Catalysed by protoporphyrinogen/coproporphyrinogen III oxidase: hemG.
8) Coproporphyrin III <=> Fe-coproporphyrin III. Fe-coproporphyrin III + 2 H+ <=> Coproporphyrin III + Fe2+ (R11329, EC 4.99.1.9). Catalysed by protoporphyrin/coproporphyrin ferrochelatase: hemH.
9) Fe-coproporphyrin III <=> Heme. Reaction R11522. No gene is listed for this step.

[De novo pyrimidine biosynthesis, glutamine (+ PRPP) => UMP (module M00051, partly present)]
1) L-Glutamine <=> Carbamoyl phosphate. 2 ATP + L-Glutamine + HCO3- + H2O <=> 2 ADP + Orthophosphate + L-Glutamate + Carbamoyl phosphate (R00575, EC 6.3.5.5). Catalysed by carbamoyl-phosphate synthase large subunit: carB (Bdt_0816), Bdt_1666; carbamoyl-phosphate synthase small subunit: carA (Bdt_0814).
2) Carbamoyl phosphate <=> N-Carbamoyl-L-aspartate. Carbamoyl phosphate + L-Aspartate <=> Orthophosphate + N-Carbamoyl-L-aspartate (R01397, EC 2.1.3.2). Catalysed by aspartate carbamoyltransferase catalytic subunit: pyrB (Bdt_0813).
3) N-Carbamoyl-L-aspartate <=> (S)-Dihydroorotate. (S)-Dihydroorotate + H2O <=> N-Carbamoyl-L-aspartate (R01993, EC 3.5.2.3). Catalysed by dihydroorotase: pyrC (Bdt_2609).
4) (S)-Dihydroorotate <=> Orotate. (S)-Dihydroorotate + Quinone <=> Orotate + Hydroquinone (R01868, EC 1.3.5.2). Catalysed by dihydroorotate dehydrogenase: pyrD (Bdt_0682).
5) Orotate + 5-Phospho-alpha-D-ribose 1-diphosphate <=> Orotidine 5'-phosphate. Orotidine 5'-phosphate + Diphosphate <=> Orotate + 5-Phospho-alpha-D-ribose 1-diphosphate (R01870, EC 2.4.2.10). Catalysed by orotate phosphoribosyltransferase: pyrE (Bdt_0924).
6) Orotidine 5'-phosphate <=> UMP. Orotidine 5'-phosphate <=> UMP + CO2 (R00965, EC 4.1.1.23). Catalysed by orotidine-5'-phosphate decarboxylase: pyrF (Bdt_2927).

[Shikimate pathway, phosphoenolpyruvate + erythrose-4P => chorismate (module M00022, partly present)]
1) Phosphoenolpyruvate + D-Erythrose 4-phosphate <=> 2-Dehydro-3-deoxy-D-arabino-heptonate 7-phosphate. Phosphoenolpyruvate + D-Erythrose 4-phosphate + H2O <=> 2-Dehydro-3-deoxy-D-arabino-heptonate 7-phosphate + Orthophosphate (R01826, EC 2.5.1.54). Catalysed by 3-deoxy-7-phosphoheptulonate synthase: aroAG (Bdt_3395).
2) 2-Dehydro-3-deoxy-D-arabino-heptonate 7-phosphate <=> 3-Dehydroquinate. 2-Dehydro-3-deoxy-D-arabino-heptonate 7-phosphate <=> 3-Dehydroquinate + Orthophosphate (R03083, EC 4.2.3.4). Catalysed by 3-dehydroquinate synthase: Bdt_3403.
3) 3-Dehydroquinate <=> 3-Dehydroshikimate. Reaction R03084. No gene is listed for this step.
4) 3-Dehydroshikimate <=> Shikimate. Shikimate + NADP+ <=> 3-Dehydroshikimate + NADPH + H+ (R02413, EC 1.1.1.25). Catalysed by shikimate dehydrogenase: aroE (Bdt_1497).
5) Shikimate <=> Shikimate 3-phosphate. Reaction R02412. No gene is listed for this step.
6) Shikimate 3-phosphate <=> 5-O-(1-Carboxyvinyl)-3-phosphoshikimate. Phosphoenolpyruvate + Shikimate 3-phosphate <=> Orthophosphate + 5-O-(1-Carboxyvinyl)-3-phosphoshikimate (R03460, EC 2.5.1.19). Catalysed by 3-phosphoshikimate 1-carboxyvinyltransferase: aroA (Bdt_3402).
7) 5-O-(1-Carboxyvinyl)-3-phosphoshikimate <=> Chorismate. 5-O-(1-Carboxyvinyl)-3-phosphoshikimate <=> Chorismate + Orthophosphate (R01714, EC 4.2.3.5). Catalysed by chorismate synthase: aroC (Bdt_3400).

[Tyrosine degradation, tyrosine => homogentisate (module M00044, partly present)]
1) L-Tyrosine <=> 3-(4-Hydroxyphenyl)pyruvate. L-Tyrosine + 2-Oxoglutarate <=> 3-(4-Hydroxyphenyl)pyruvate + L-Glutamate (R00734, EC 2.6.1.1, 2.6.1.9). Catalysed by aspartate aminotransferase: aspC (Bdt_0594); histidinol-phosphate aminotransferase: hisC (Bdt_1002).
2) 3-(4-Hydroxyphenyl)pyruvate <=> Homogentisate. 3-(4-Hydroxyphenyl)pyruvate + Oxygen <=> Homogentisate + CO2 (R02521, EC 1.13.11.27). Catalysed by 4-hydroxyphenylpyruvate dioxygenase: Bdt_3450.
3) Homogentisate <=> 4-Maleylacetoacetate. Homogentisate + Oxygen <=> 4-Maleylacetoacetate (R02519, EC 1.13.11.5). Catalysed by homogentisate 1,2-dioxygenase: hmgA (Bdt_3115).
4) 4-Maleylacetoacetate <=> 4-Fumarylacetoacetate (R03181, EC 5.2.1.2). Catalysed by maleylacetoacetate isomerase: maiA (Bdt_0286).
5) 4-Fumarylacetoacetate <=> Acetoacetate + Fumarate. Acetoacetate + Fumarate <=> 4-Fumarylacetoacetate + H2O (R01364, EC 3.7.1.2). Catalysed by fumarylacetoacetate (FAA) hydrolase: Bdt_0289.

[Pantothenate biosynthesis, valine/L-aspartate => pantothenate (module M00119, partly present)]
1) L-Valine <=> 3-Methyl-2-oxobutanoic acid. L-Valine + 2-Oxoglutarate <=> 3-Methyl-2-oxobutanoic acid + L-Glutamate (R01214, EC 2.6.1.42). Catalysed by branched-chain amino acid aminotransferase: ilvE.
2) 3-Methyl-2-oxobutanoic acid <=> 2-Dehydropantoate. 5,10-Methylenetetrahydrofolate + 3-Methyl-2-oxobutanoic acid + H2O <=> Tetrahydrofolate + 2-Dehydropantoate (R01226, EC 2.1.2.11). Catalysed by 3-methyl-2-oxobutanoate hydroxymethyltransferase: panB (Bdt_3465).
3) 2-Dehydropantoate <=> (R)-Pantoate. (R)-Pantoate + NADP+ <=> 2-Dehydropantoate + NADPH + H+ (R02472, EC 1.1.1.169). Catalysed by 2-dehydropantoate 2-reductase: Bdt_3464.
4) New starting compound: L-Aspartate <=> beta-Alanine. L-Aspartate <=> beta-Alanine + CO2 (R00489, EC 4.1.1.11). Catalysed by aspartate 1-decarboxylase: panD (Bdt_3469).
5) (R)-Pantoate + beta-Alanine <=> Pantothenate. ATP + (R)-Pantoate + beta-Alanine <=> AMP + Diphosphate + Pantothenate (R02473, EC 6.3.2.1). Catalysed by pantoate--beta-alanine ligase: panC (Bdt_3466).

[Pyridoxal phosphate biosynthesis, erythrose-4P => pyridoxal-P (module M00124, partly present)]
1) D-Erythrose 4-phosphate <=> 4-Phospho-D-erythronate. Reaction R01825. No gene is listed for this step.
2) 4-Phospho-D-erythronate <=> 2-Oxo-3-hydroxy-4-phosphobutanoate. Reaction R04210. No gene is listed for this step.
3) 2-Oxo-3-hydroxy-4-phosphobutanoate <=> O-Phospho-4-hydroxy-L-threonine. Reaction R05085. No gene is listed for this step.
4) O-Phospho-4-hydroxy-L-threonine <=> 2-Amino-3-oxo-4-phosphonooxybutyrate. O-Phospho-4-hydroxy-L-threonine + NAD+ <=> 2-Amino-3-oxo-4-phosphonooxybutyrate + NADH + H+ (R05681, EC 1.1.1.262). Catalysed by 4-hydroxythreonine-4-phosphate dehydrogenase: pdxA (Bdt_0015).
5) 2-Amino-3-oxo-4-phosphonooxybutyrate <=> 3-Amino-2-oxopropyl phosphate. 2-Amino-3-oxo-4-phosphonooxybutyrate <=> 3-Amino-2-oxopropyl phosphate + CO2 (R07406, EC 1.1.1.262). Catalysed by 4-hydroxythreonine-4-phosphate dehydrogenase: pdxA.
6) 3-Amino-2-oxopropyl phosphate <=> Pyridoxine phosphate. 3-Amino-2-oxopropyl phosphate + 1-Deoxy-D-xylulose 5-phosphate <=> Pyridoxine phosphate + Orthophosphate + 2 H2O (R05838, EC 2.6.99.2). Catalysed by pyridoxine 5-phosphate synthase: pdxJ (Bdt_1905).
7) Pyridoxine phosphate <=> Pyridoxal phosphate. Pyridoxine phosphate + Oxygen <=> Hydrogen peroxide + Pyridoxal phosphate (R00278, EC 1.4.3.5). Catalysed by pyridoxamine 5'-phosphate oxidase: pdxH (Bdt_2494).

[C5 isoprenoid biosynthesis, mevalonate pathway (module M00095, partly present)]
1) Acetyl-CoA <=> Acetoacetyl-CoA. Reaction R00238 (Bdt_2033, Bdt_2056, Bdt_1810), as in step 28 of module M00087.
2) Acetoacetyl-CoA + Acetyl-CoA <=> (S)-3-Hydroxy-3-methylglutaryl-CoA. Reaction R01978. No gene is listed for this step.
3) (S)-3-Hydroxy-3-methylglutaryl-CoA <=> (R)-Mevalonate. Reaction R02082. No gene is listed for this step.
4) (R)-Mevalonate <=> (R)-5-Phosphomevalonate. ATP + (R)-Mevalonate <=> ADP + (R)-5-Phosphomevalonate (R02245, EC 2.7.1.36). Catalysed by mevalonate kinase: mvk (Bdt_1619).
5) (R)-5-Phosphomevalonate <=> (R)-5-Diphosphomevalonate. Reaction R03245. No gene is listed for this step.
6) (R)-5-Diphosphomevalonate <=> Isopentenyl diphosphate. ATP + (R)-5-Diphosphomevalonate <=> ADP + Orthophosphate + Isopentenyl diphosphate + CO2 (R01121, EC 4.1.1.33). Catalysed by diphosphomevalonate decarboxylase: Bdt_1618.
7) Isopentenyl diphosphate <=> Dimethylallyl diphosphate (R01123, EC 5.3.3.2). Catalysed by isopentenyl-diphosphate Delta-isomerase: Bdt_1615.

[Fatty acid biosynthesis, initiation (module M00082, partly present)]
1) Acetyl-CoA <=> Malonyl-CoA. ATP + Acetyl-CoA + HCO3- <=> ADP + Orthophosphate + Malonyl-CoA (R00742, EC 6.4.1.2). Catalysed by acetyl-CoA carboxylase, biotin carboxylase subunit: Bdt_3728.
2) Malonyl-CoA <=> Malonyl-[acyl-carrier protein]. Malonyl-CoA + Acyl-carrier protein <=> CoA + Malonyl-[acyl-carrier protein] (R01626, EC 2.3.1.39). Catalysed by [acyl-carrier-protein] S-malonyltransferase: fabD (Bdt_1982), fabD (Bdt_3025).
3) From the substrate of step 1: Acetyl-CoA <=> Acetyl-[acyl-carrier protein]. Reaction R01624. No gene is listed for this step.
4) Acetyl-[acyl-carrier protein] + Malonyl-[acyl-carrier protein] <=> Acetoacetyl-[acp]. Acetyl-[acyl-carrier protein] + Malonyl-[acyl-carrier protein] <=> Acetoacetyl-[acp] + CO2 + Acyl-carrier protein (R04355, EC 2.3.1.179). Catalysed by 3-oxoacyl-[acyl-carrier-protein] synthase II: fabF (Bdt_1979).
Alternative to steps 3-4: Acetyl-CoA + Malonyl-[acyl-carrier protein] <=> Acetoacetyl-[acp]. Acetyl-CoA + Malonyl-[acyl-carrier protein] <=> Acetoacetyl-[acp] + CoA + CO2 (R10707, EC 2.3.1.180). Catalysed by 3-oxoacyl-[acyl-carrier-protein] synthase III: fabH (Bdt_0275), fabH (Bdt_1983).

[Adenine ribonucleotide degradation, AMP => Urate (module M00958, partly present)]
1) AMP <=> IMP. Reaction R00181. No gene is listed for this step.
2) IMP <=> Inosine. Reaction R01126. No gene is listed for this step.
3) From the substrate of step 1: AMP <=> Adenosine. Reaction R00183. No gene is listed for this step.
